One subsystem of Model Exported from COBRA Toolbox (emilpaulitz/PCM), a genome-scale metabolic model of an organism or community that the file does not name: 6 reactions and 3 genes.

1. ATP:carbamate phosphotransferase, EC 6.3.5.5
   Adenosine 5-triphosphate + Carbamate + 3.20594 prot_G00204 => Adenosine 5-diphosphate + H+, proton + Carbamoyl phosphate  (chloroplast)
   Genes: ATws_4_1G36770

2. ATP:carbamate phosphotransferase (reversible), EC 6.3.5.5
   Adenosine 5-diphosphate + H+, proton + Carbamoyl phosphate + 3.20594 prot_G00204 => Adenosine 5-triphosphate + Carbamate  (chloroplast)
   Genes: ATws_4_1G36770

3. ATP:carbamate phosphotransferase, EC 6.3.5.5
   Adenosine 5-triphosphate + Carbamate + 1.25706 prot_G00699 => Adenosine 5-diphosphate + H+, proton + Carbamoyl phosphate  (chloroplast)
   Genes: ATws_4_3G36590

4. ATP:carbamate phosphotransferase (reversible), EC 6.3.5.5
   Adenosine 5-diphosphate + H+, proton + Carbamoyl phosphate + 1.25706 prot_G00699 => Adenosine 5-triphosphate + Carbamate  (chloroplast)
   Genes: ATws_4_3G36590

5. Carbamoyl-phosphate:L-ornithine carbamoyltransferase, EC 2.1.3.3
   L-Ornithine + Carbamoyl phosphate + 0.0126741 prot_G00352 => Orthophosphate + L-Citrulline  (chloroplast)
   Genes: ATws_4_1G68000

6. Carbamoyl-phosphate:L-ornithine carbamoyltransferase (reversible), EC 2.1.3.3
   Orthophosphate + L-Citrulline + 0.105617 prot_G00352 => L-Ornithine + Carbamoyl phosphate  (chloroplast)
   Genes: ATws_4_1G68000

Subsystem: MetaCyc:L-citrulline degradation